KBase model GCF_000325705.1: genome-scale metabolic model of Echinicola vietnamensis DSM 17526

The model has 1095 reactions, 1016 metabolites and 789 genes. Metabolites by compartment: cytosol 939, extracellular space 77.
The model file names no subsystems; reactions are grouped by the subsystem or pathway that their identifiers have in BiGG, VMH, KEGG or MetaCyc, so a group may be only a fragment of its pathway.

Subsystems (reactions, genes):
- Reactions with no subsystem: 212, 194
- Exchange and demand reactions: 79, 0
- Transport: 60, 46
- Purine metabolism: 45, 31
- Glycerophospholipid metabolism: 42, 9
- Pyrimidine metabolism: 38, 35
- Fatty acid biosynthesis: 30, 20
- Arginine and proline metabolism: 23, 25
- Porphyrin and chlorophyll metabolism: 23, 18
- Valine, leucine and isoleucine degradation: 20, 15
- Glycolysis / Gluconeogenesis: 20, 27
- Glycine, serine and threonine metabolism: 20, 29
- Phenylalanine, tyrosine and tryptophan biosynthesis: 19, 19
- Folate biosynthesis: 18, 16
- Fatty acid elongation: 18, 6
- Lipopolysaccharide biosynthesis: 18, 10
- Ubiquinone and other terpenoid-quinone biosynthesis: 16, 12
- Pentose phosphate pathway: 16, 25
- Pentose and glucuronate interconversions: 15, 15
- Terpenoid backbone biosynthesis: 13, 8
- Alanine, aspartate and glutamate metabolism: 13, 17
- Cysteine and methionine metabolism: 12, 18
- Histidine metabolism: 12, 13
- Amino sugar and nucleotide sugar metabolism: 12, 21
- Citrate cycle (TCA cycle): 11, 12
- Pantothenate and CoA biosynthesis: 11, 9
- Transport, Inner Membrane: 11, 14
- Nicotinate and nicotinamide metabolism: 10, 9
- Lipopolysaccharide Biosynthesis / Recycling: 10, 0
- Fructose and mannose metabolism: 9, 12
- Lysine biosynthesis: 9, 7
- Riboflavin metabolism: 9, 5
- Valine, leucine and isoleucine biosynthesis: 9, 6
- Vitamin B6 metabolism: 8, 8
- Tryptophan metabolism: 8, 6
- Pyruvate metabolism: 8, 10
- Streptomycin biosynthesis: 7, 14
- Oxidative Phosphorylation: 7, 9
- One carbon pool by folate: 7, 7
- Nitrogen metabolism: 7, 8
- Glyoxylate and dicarboxylate metabolism: 7, 11
- Starch and sucrose metabolism: 6, 13
- Thiamine metabolism: 6, 7
- Peptidoglycan biosynthesis: 5, 3
- Inorganic Ion Transport and Metabolism: 5, 10
- Methane metabolism: 5, 9
- Fatty Acid Degradation: 5, 7
- Phenylalanine metabolism: 5, 7
- Galactose metabolism: 5, 11
- Cofactor and Prosthetic Group Biosynthesis: 4, 7
- Lysine degradation: 4, 4
- beta-Alanine metabolism: 4, 8
- Propanoate metabolism: 4, 2
- Carotenoid biosynthesis: 3, 1
- Alternate Carbon Metabolism: 3, 19
- D-Alanine metabolism: 3, 3
- D-Glutamine and D-glutamate metabolism: 3, 5
- Glutathione metabolism: 3, 6
- Biotin metabolism: 3, 4
- Synthesis and degradation of ketone bodies: 3, 4
- Glycerolipid metabolism: 3, 8
- Benzoate degradation: 2, 2
- Cysteine Metabolism: 2, 3
- Inositol phosphate metabolism: 2, 1
- Transport, Outer Membrane Porin: 2, 7
- Carbon fixation in photosynthetic organisms: 2, 7
- Sulfur metabolism: 2, 1
- superpathway of chorismate metabolism: 2, 1
- Citric Acid Cycle: 2, 2
- Butanoate metabolism: 2, 4
- adenosylcobalamin biosynthesis II (aerobic): 2, 2
- aerobic respiration I (cytochrome c): 2, 4
- Transport, extracellular: 2, 1
- long-chain fatty acid activation: 2, 3
- Valine, leucine, and isoleucine metabolism: 2, 1
- Lipid A-core biosynthesis (E. coli K-12): 2, 0
- Biosynthesis of siderophore group nonribosomal peptides: 1, 1
- superpathway of (Kdo)2-lipid A biosynthesis: 1, 1
- (aminomethyl)phosphonate degradation: 1, 1
- Methionine Metabolism: 1, 1
- Transport, Vacuolar: 1, 0
- Purine and Pyrimidine Biosynthesis: 1, 1
- poly(ribitol phosphate) wall teichoic acid biosynthesis I (B. subtilis): 1, 1
- Cyanoamino acid metabolism: 1, 1
- glycerol degradation I: 1, 1
- catechol degradation to beta-ketoadipate: 1, 1
- superpathway of phospholipid biosynthesis I (bacteria): 1, 1
- Ascorbate and aldarate metabolism: 1, 1
- Transport, periplasmatic: 1, 1
- 1,3-propanediol biosynthesis (engineered): 1, 1
- superoxide radicals degradation: 1, 3
- choline-O-sulfate degradation: 1, 2
- Polyketide sugar unit biosynthesis: 1, 1
- rubber biosynthesis: 1, 1
- Alanine and Aspartate Metabolism: 1, 1
- Lipids: 1, 1
- heterolactic fermentation: 1, 3
- ATP biosynthesis: 1, 5
- Tyrosine metabolism: 1, 2
- superpathway of methylglyoxal degradation: 1, 2
- enterobacterial common antigen biosynthesis: 1, 3
- pyruvate fermentation to hexanol (engineered): 1, 1
- Central Metabolism: 1, 1
- Carbon fixation pathways in prokaryotes: 1, 2
- superpathway of cytosolic glycolysis (plants), pyruvate dehydrogenase and TCA cycle: 1, 3
- Channel-type facilitator: 1, 4
- trehalose biosynthesis I: 1, 1
- Nucleotide Metabolism: 1, 1
- Aminobenzoate degradation: 1, 3
- superpathway of histidine, purine, and pyrimidine biosynthesis: 1, 1
- sedoheptulose bisphosphate bypass: 1, 3
- pentose phosphate pathway (oxidative branch) I: 1, 1
- Fatty acid activation: 1, 3
- L-lysine biosynthesis I: 1, 0
- Fatty acid synthesis: 1, 0
- Teichoic acid biosynthesis: 1, 0
- Threonine and Lysine Metabolism: 1, 0

Biomass reaction GramNegativeBiomass auto biomass: 35.5403 H2O + 40.1102 ATP + 0.00309647 NAD + 0.00309647 NADP + 0.00309647 CoA + 0.00309647 FAD + 0.00309647 Pyridoxal phosphate + 0.00309647 S-Adenosyl-L-methionine + 0.219088 L-Glutamate + 0.00309647 Heme + 0.00309647 Mn2+ + 0.50987 Glycine + 0.00309647 Zn2+ + 0.427934 L-Alanine + 0.135407 GTP + 0.285438 L-Lysine + 0.200831 L-Aspartate + 0.00309647 GSH + 0.00309647 Sulfate + 0.246697 L-Arginine + 0.0841036 CTP + 0.219088 L-Glutamine + 0.179456 L-Serine + 0.00309647 TPP + 0.00309647 Cu2+ + 0.127801 L-Methionine + 0.0908319 UTP + 0.00309647 Ca2+ + 0.0472019 L-Tryptophan + 0.154519 L-Phenylalanine + 0.120677 L-Tyrosine + 0.0761465 L-Cysteine + 0.00309647 Tetrahydrofolate + 0.00309647 Cl- + 0.375389 L-Leucine + 0.0176878 dATP + 0.00309647 Putrescine + 0.0792636 L-Histidine + 0.184355 L-Proline + 0.200831 L-Asparagine + 0.00309647 Co2+ + 0.352233 L-Valine + 0.211073 L-Threonine + 0.00309647 Calomide + 0.00309647 10-Formyltetrahydrofolate + 0.00309647 K+ + 0.00309647 Riboflavin + 0.0143553 dGTP + 0.00309647 Mg + 0.00309647 Spermidine + 0.241799 L-Isoleucine + 0.00309647 5-Methyltetrahydrofolate + 0.0143553 dCTP + 0.0176878 TTP + 0.00309647 Siroheme + 0.0250106 Bactoprenyl diphosphate + 0.00309647 Fe2+ + 0.00309647 fe3 + 0.00309647 ACP + 0.00309647 2-Demethylmenaquinone 8 + 0.0250106 core oligosaccharide lipid A + 0.00309647 Menaquinone 8 + 0.010648 phosphatidylethanolamine dioctadecanoyl + 0.010648 Phosphatidylglycerol dioctadecanoyl + 0.00309647 Ubiquinone-8 + 0.0250106 Peptidoglycan polymer (n subunits) + 0.010648 Diisoheptadecanoylphosphatidylethanolamine + 0.010648 Dianteisoheptadecanoylphosphatidylethanolamine + 0.010648 Diisoheptadecanoylphosphatidylglycerol + 0.010648 Dianteisoheptadecanoylphosphatidylglycerol + 0.010648 Stearoylcardiolipin (B. subtilis) + 0.010648 Isoheptadecanoylcardiolipin (B. subtilis) + 0.010648 Anteisoheptadecanoylcardiolipin (B. subtilis) + Protein biosynthesis + DNA replication + RNA transcription => 40 ADP + 39.9969 Phosphate + 0.484604 PPi + 40 H+ + 0.00309647 Dimethylbenzimidazole + 0.00309647 Cobinamide + Biomass + 0.00309647 apo-ACP + 0.0250106 Peptidoglycan polymer (n-1 subunits)